One subsystem of Alistipes shahii WAL 8301 (Venkateshwaran-32/microbiome_butyrate_production_research-), a genome-scale metabolic model of Alistipes shahii WAL 8301: 3 reactions and 4 genes.

1. thiamine kinase, EC 2.7.1.89
   ATP + Thiamin => ADP + H+ + Thiamin monophosphate  (cytoplasm)

2. thiamine-phosphate kinase, EC 2.7.4.16
   ATP + Thiamin monophosphate => ADP + Thiamine diphosphate  (cytoplasm)
   Genes: g.3099.peg.2167 or g.3099.peg.2198

3. thiaminase, EC 3.5.99.2
   H2O + Thiamin => 4-Amino-5-hydroxymethyl-2-methylpyrimidine + 4-Methyl-5-(2-hydroxyethyl)-thiazole + H+  (cytoplasm)
   Genes: g.3099.peg.1837 or g.3099.peg.1314

Genes: g.3099.peg.1837, g.3099.peg.1314, g.3099.peg.2167, g.3099.peg.2198

Subsystem: Thiamine metabolism